Path2Models BMID000000142402: Lipoic acid metabolism
Organism: Pseudomonas putida (strain BIRD-1)
4 reactions and 2 genes.
The model assigns no subsystems; reactions are grouped by the KEGG pathway of their KEGG reaction, so a group may be only a fragment of its pathway. Arrows are two-way because the pipeline did not curate directions.

reaction | equation | compartment | EC | gene rule | PMID
MNXR60506_i: protein N6-(octanoyl)lysine:sulfur sulfurtransferase | 2 5'-deoxyadenosine + 2 L-methionine zwitterion + a [lipoyl-carrier protein] N6-lipoyl-L-lysine ⇌ 2 S-adenosyl-L-methionine + Protein N6-(octanoyl)lysine + 2 a sulfur acceptor | intracellular | 2.8.1.8 | PPUBIRD1_4583 | -
MNXR48828_i: octanoyl-[acp]:protein N6-octanoyltransferase | apoprotein + octanoyl-[acyl-carrier protein] ⇌ Protein N6-(octanoyl)lysine + holo-[acyl-carrier protein] | intracellular | 2.3.1.181 | PPUBIRD1_4584 | -
MNXR60508_i: lipoyl-[acp]:protein N6-lipoyltransferase | holo-[acyl-carrier protein] + a [lipoyl-carrier protein] N6-lipoyl-L-lysine ⇌ Lipoyl-[acp] + apoprotein | intracellular | 2.3.1.181 | PPUBIRD1_4584 | -
MNXR60507_i: octanoyl-[acp]:sulfur sulfurtransferase | 2 5'-deoxyadenosine + 2 L-methionine zwitterion + Lipoyl-[acp] ⇌ 2 S-adenosyl-L-methionine + 2 a sulfur acceptor + octanoyl-[acyl-carrier protein] | intracellular | 2.8.1.8 | PPUBIRD1_4583 | -